Cardiolipin Biosynthesis CL(i-12:0/18:2(9Z,11Z)/a-21:0/22:0) (SMP0702463)

Organism: Rattus norvegicus
Category: Metabolite Pathway / Metabolic
Propagated by homology from SMP0242136

Description
Cardiolipin (CL) is an important component of the inner mitochondrial membrane where it constitutes about 20% of the total lipid composition. It is essential for the optimal function of numerous enzymes that are involved in mitochondrial energy metabolism (Wikipedia). Cardiolipin biosynthesis occurs mainly in the mitochondria, but there also exists an alternative synthesis route for CDP-diacylglycerol that takes place in the endoplasmic reticulum. This second route may supplement this pathway. All membrane-localized enzymes are coloured dark green in the image. First, dihydroxyacetone phosphate (or glycerone phosphate) from glycolysis is used by the cytosolic enzyme glycerol-3-phosphate dehydrogenase [NAD(+)] to synthesize sn-glycerol 3-phosphate. Second, the mitochondrial outer membrane enzyme glycerol-3-phosphate acyltransferase esterifies an acyl-group to the sn-1 position of sn-glycerol 3-phosphate to form 1-acyl-sn-glycerol 3-phosphate (lysophosphatidic acid or LPA). Third, the enzyme 1-acyl-sn-glycerol-3-phosphate acyltransferase converts LPA into phosphatidic acid (PA or 1,2-diacyl-sn-glycerol 3-phosphate) by esterifying an acyl-group to the sn-2 position of the glycerol backbone. PA is then transferred to the inner mitochondrial membrane to continue cardiolipin synthesis. Fourth, magnesium-dependent phosphatidate cytidylyltransferase catalyzes the conversion of PA into CDP-diacylglycerol. Fifth, CDP-diacylglycerol--glycerol-3-phosphate 3-phosphatidyltransferase synthesizes phosphatidylglycerophosphate (PGP). Sixth, phosphatidylglycerophosphatase and protein-tyrosine phosphatase dephosphorylates PGP to form phosphatidylglycerol (PG). Last, cardiolipin synthase catalyzes the synthesis of cardiolipin by transferring a phosphatidyl group from a second CDP-diacylglycerol to PG. It requires a divalent metal cation cofactor.

References
PMID 15057822, PMID 22673903, PMID 15489334, PMID 15632090